One subsystem of AGORA2 Salmonella enterica subsp enterica serovar Enteritidis str CDC 2010K 1575, a genome-scale metabolic model of Salmonella enterica subsp enterica serovar Enteritidis str CDC 2010K 1575, version 2.01: 23 reactions and 18 genes.

reaction | equation | compartment | EC | gene rule | PMID
4-amino-4-deoxychorismate synthase | chorismate + L-glutamine => 4-amino-4-deoxychorismate + L-glutamate | cytosol | 2.6.1.85 | 886725.3.3321_22.peg or 886725.3.47_21.peg | -
4-aminobenzoate synthase | 4-amino-4-deoxychorismate => 4-Aminobenzoate + H+ + Pyruvate | cytosol | 4.1.3.38 | 886725.3.4186.peg | -
dihydropteroate synthase | 2-Amino-4-hydroxy-6-hydroxymethyl-7,8-dihydropteridine + 4-Aminobenzoate => Dihydropteroate + H2O | cytosol | 2.5.1.15 | SEEE1575_RS33475 | -
dihydrofolate synthase | ATP + Dihydropteroate + L-glutamate => ADP + 7,8-Dihydrofolate + H+ + phosphate | cytosol | 6.3.2.12 | 886725.3.829_11_19.peg | -
dihydrofolate reductase | 7,8-Dihydrofolate + NADP+ <=> Folate + NADPH | cytosol | 1.5.1.3 | SEEE1575_RS29275 | -
Dihydrofolate Reductase | 7,8-Dihydrofolate + H+ + NADPH <=> NADP+ + 5,6,7,8-Tetrahydrofolate | cytosol | 1.5.1.3 | 886725.3.1125_12.peg | -
TetrahydrofolateL-glutamate gamma-ligase (ADP-forming) | ATP + L-glutamate + 5,6,7,8-Tetrahydrofolate => ADP + H+ + phosphate + Tetrahydrofolyl-[Glu](2) | cytosol | 6.3.2.17 | 886725.3.829_11_19.peg | -
dihydropteroate synthase | 2-Amino-4-hydroxy-6-hydroxymethyl-7,8-dihydropteridine diphosphate + 4-Aminobenzoate => Dihydropteroate + Diphosphate | cytosol | 2.5.1.15 | 886725.3.2034.peg | -
Folylpolyglutamate Synthetase (10Fthf) | 10-Formyltetrahydrofolate + ATP + 4 L-glutamate => 10-formyltetrahydrofolate-[Glu](5) + ADP + 3 H2O + H+ + phosphate | cytosol | 6.3.2.17 | SEEE1575_RS27905 and SEEE1575_RS27905 | -
Meso-diaminopimelate D-dehydrogenase | meso-2,6-Diaminoheptanedioate + H2O + NADP+ <=> H+ + L-2-Amino-6-oxopimelate + NADPH + Ammonium | cytosol | 1.4.1.16 | 886725.3.2327.peg or 886725.3.834.peg | -
Dihydroneopterin triphosphate pyrophosphatase | 7,8-dihydroneopterin 3-triphosphate(4-) + H2O => Dihydroneopterin monophosphate + H+ + Diphosphate | cytosol | 3.6.1.- | - | -
Dihydroneopterin monophosphate dephosphorylase | Dihydroneopterin monophosphate + H2O => Dihydroneopterin + phosphate | cytosol | 3.6.1.- | - | -
dihydroneopterin aldolase | Dihydroneopterin => 2-Amino-4-hydroxy-6-hydroxymethyl-7,8-dihydropteridine + glycolaldehyde | cytosol | 4.1.2.25 | 886725.3.2117_7.peg | -
2-amino-4-hydroxy-6-hydroxymethyldihydropteridine diphosphokinase | 2-Amino-4-hydroxy-6-hydroxymethyl-7,8-dihydropteridine + ATP => 2-Amino-4-hydroxy-6-hydroxymethyl-7,8-dihydropteridine diphosphate + AMP + H+ | cytosol | 2.7.6.3 | 886725.3.1017.peg | -
5-Formethyltetrahydrofolate Cyclo-Ligase | 5-formyltetrahydrofolate(2-) + ATP => ADP + 5,10-Methenyltetrahydrofolate + phosphate | cytosol | 6.3.3.2 | SEEE1575_RS34610 | -
Methenyltetrahydrofolate Cyclohydrolase | H2O + 5,10-Methenyltetrahydrofolate <=> 10-Formyltetrahydrofolate + H+ | cytosol | 3.5.4.9 | SEEE1575_RS30065 and SEEE1575_RS30065 | -
formyltetrahydrofolate deformylase | 10-Formyltetrahydrofolate + H2O => Formate + H+ + 5,6,7,8-Tetrahydrofolate | cytosol | 3.5.1.10 | SEEE1575_RS42645 | -
Methylenetetrahydrofolate Dehydrogenase (NADP) | 5,10-Methylenetetrahydrofolate + NADP+ <=> 5,10-Methenyltetrahydrofolate + NADPH | cytosol | 1.5.1.5 | SEEE1575_RS30065 and SEEE1575_RS30065 | -
methylenetetrahydrofolate reductase NADPH2 | 5-Methyltetrahydrofolate + NADP+ <=> 2 H+ + 5,10-Methylenetetrahydrofolate + NADPH | cytosol | 1.5.1.20 | SEEE1575_RS25430 | -
GTP 7, 8-8, 9-Dihydrolase | GTP + H2O => Formamidopyrimidine nucleoside triphosphate | cytosol | 3.5.4.16 | SEEE1575_RS38935 | -
Formamidopyrimidine Nucleoside Triphosphate 7, 8-8, 9-Dihydrolase | Formamidopyrimidine nucleoside triphosphate + H2O => 2,5-Diaminopyrimidine nucleoside triphosphate + Formate + H+ | cytosol | 3.5.4.16 | SEEE1575_RS38935 | -
GTP 7, 8-8, 9-Dihydrolase | 2,5-Diaminopyrimidine nucleoside triphosphate => 2,5-Diamino-6-(5-triphosphoryl-3,4-trihydroxy-2-oxopentyl)- amino-4-oxopyrimidine | cytosol | 3.5.4.16 | SEEE1575_RS38935 | -
2-Amino-4-Hydroxy-6- (Erythro-1, 2, 3-Trihydroxypropyl) Dihydropteridine Triphosphate 7, 8-8, 9-Dihydrolase | 7,8-dihydroneopterin 3-triphosphate(4-) + H2O => 2,5-Diamino-6-(5-triphosphoryl-3,4-trihydroxy-2-oxopentyl)- amino-4-oxopyrimidine | cytosol | 3.5.4.16 | SEEE1575_RS38935 | -

Genes: 886725.3.4186.peg, 886725.3.3321_22.peg, 886725.3.47_21.peg, 886725.3.2327.peg, 886725.3.834.peg, SEEE1575_RS29275, 886725.3.1125_12.peg, 886725.3.829_11_19.peg, 886725.3.2117_7.peg, SEEE1575_RS33475, 886725.3.2034.peg, SEEE1575_RS27905, SEEE1575_RS34610, SEEE1575_RS42645, 886725.3.1017.peg, SEEE1575_RS25430, SEEE1575_RS30065, SEEE1575_RS38935

Subsystem: Folate metabolism